Path2Models BMID000000141770: Inositol phosphate metabolism
Organism: Thermobispora bispora (strain ATCC 19993 / DSM 43833 / CBS 139.67 / JCM 10125 / NBRC 14880 / R51)
11 reactions and 14 genes.
The model assigns no subsystems; reactions are grouped by the KEGG pathway of their KEGG reaction, so a group may be only a fragment of its pathway. Arrows are two-way because the pipeline did not curate directions.

1. D-glyceraldehyde-3-phosphate aldose-ketose-isomerase (MNXR5115_i), EC 5.3.1.1
   glycerone phosphate ⇌ D-glyceraldehyde 3-phosphate  (intracellular)
   Genes: Tbis_1991 or MetaCyc_GHSI_2016_MONOMER

2. 1D-myo-inositol-3-phosphate lyase (isomerizing) (MNXR60386_i), EC 5.5.1.4
   beta-D-glucose 6-phosphate(2-) ⇌ 1D-myo-inositol 3-phosphate(2-)  (intracellular)
   Genes: Tbis_3568 or MetaCyc_GHSI_3634_MONOMER

3. 1D-myo-Inositol 3-phosphate phosphohydrolase (MNXR3546_i), EC 3.1.3.25
   H2O + 1D-myo-inositol 3-phosphate(2-) ⇌ myo-inositol + phosphate  (intracellular)
   Genes: Tbis_1482 or Tbis_2300 or MetaCyc_GHSI_2333_MONOMER or MetaCyc_GHSI_3201_MONOMER

4. myo-Inositol:NAD+ 2-oxidoreductase (MNXR3109_i), EC 1.1.1.18
   H(+) + NADH(2-) + 2,4,6/3,5-pentahydroxycyclohexanone ⇌ myo-inositol + NAD(+)  (intracellular)
   Genes: Tbis_3080

5. 1D-myo-Inositol 4-phosphate phosphohydrolase (MNXR3547_i), EC 3.1.3.25
   H2O + 1D-myo-inositol 4-phosphate(2-) ⇌ myo-inositol + phosphate  (intracellular)
   Genes: Tbis_1482 or Tbis_2300

6. 1D-myo-Inositol 1-phosphate phosphohydrolase (MNXR3542_i), EC 3.1.3.25
   H2O + 1D-myo-inositol 1-phosphate(2-) ⇌ myo-inositol + phosphate  (intracellular)
   Genes: Tbis_1482 or Tbis_2300 or MetaCyc_GHSI_2333_MONOMER or MetaCyc_GHSI_3201_MONOMER or MetaCyc_GHSI_1506_MONOMER

7. D-chiro-inositol:NAD+ oxidoreductase (MNXR36685_i), EC 1.1.1.18, 1.1.1.n6
   H(+) + NADH(2-) + 2D-2,3,5/4,6-pentahydroxycyclohexanone ⇌ 1D-chiro-inositol + NAD(+)  (intracellular)
   Genes: Tbis_3080

8. 2,4,6/3,5-Pentahydroxycyclohexanone hydro-lyase (MNXR57735_i), EC 4.2.1.44
   H(+) + 3D-3,5/4-trihydroxycyclohexane-1,2-dione + H2O ⇌ 2,4,6/3,5-pentahydroxycyclohexanone  (intracellular)
   Genes: Tbis_3079

9. 3D-(3,5/4)-Trihydroxycyclohexane-1,2-dione acylhydrolase (decyclizing) (MNXR60863_i), EC 3.7.1.-, 3.7.1.n2
   H(+) + 3D-3,5/4-trihydroxycyclohexane-1,2-dione + H2O ⇌ H(+) + 5-deoxy-D-glucuronate  (intracellular)
   Genes: Tbis_3075

10. 5-Deoxy-glucuranate isomerase (MNXR18179_i), EC 5.3.1.-, 5.3.1.n1
   5-dehydro-2-deoxy-D-gluconate ⇌ 5-deoxy-D-glucuronate  (intracellular)
   Genes: Tbis_3076

11. ATP:5-dehydro-2-deoxy-D-gluconate 6-phosphotransferase (MNXR8291_i), EC 2.7.1.92
   H(+) + 6-phosphonato-5-dehydro-2-deoxy-D-gluconate(3-) + ADP ⇌ 5-dehydro-2-deoxy-D-gluconate + ATP  (intracellular)
   Genes: Tbis_3078

Genes: Tbis_1991, MetaCyc_GHSI_2016_MONOMER, Tbis_1482, Tbis_2300, MetaCyc_GHSI_2333_MONOMER, MetaCyc_GHSI_3201_MONOMER, Tbis_3568, MetaCyc_GHSI_3634_MONOMER, Tbis_3080, MetaCyc_GHSI_1506_MONOMER, Tbis_3079, Tbis_3075, Tbis_3076, Tbis_3078